# Cardiolipin Biosynthesis CL(i-14:0/a-15:0/18:2(9Z,11Z)/i-14:0) (SMP0061162, PW062113)

Organism: Homo sapiens
Category: Disease

## Summary
Cardiolipin (CL) is an important component of the inner mitochondrial membrane where it constitutes about 20% of the total lipid composition. It is essential for the optimal function of numerous enzymes that are involved in mitochondrial energy metabolism. (Wikipedia) Cardiolipin biosynthesis occurs mainly in the mitochondria, but there also exists an alternative synthesis route for CDP-diacylglycerol that takes place in the endoplasmic reticulum. This second route may supplement this pathway. All membrane-localized enzymes are coloured dark green in the image. First, dihydroxyacetone phosphate (or glycerone phosphate) from glycolysis is used by the cytosolic enzyme glycerol-3-phosphate dehydrogenase [NAD(+)] to synthesize sn-glycerol 3-phosphate. Second, the mitochondrial outer membrane enzyme glycerol-3-phosphate acyltransferase esterifies an acyl-group to the sn-1 position of sn-glycerol 3-phosphate to form 1-acyl-sn-glycerol 3-phosphate (lysophosphatidic acid or LPA). Third, the enzyme 1-acyl-sn-glycerol-3-phosphate acyltransferase converts LPA into phosphatidic acid (PA or 1,2-diacyl-sn-glycerol 3-phosphate) by esterifying an acyl-group to the sn-2 position of the glycerol backbone. PA is then transferred to the inner mitochondrial membrane to continue cardiolipin synthesis. Fourth, magnesium-dependent phosphatidate cytidylyltransferase catalyzes the conversion of PA into CDP-diacylglycerol. Fifth, CDP-diacylglycerol--glycerol-3-phosphate 3-phosphatidyltransferase synthesizes phosphatidylglycerophosphate (PGP). Sixth, phosphatidylglycerophosphatase and protein-tyrosine phosphatase dephosphorylates PGP to form phosphatidylglycerol (PG). Last, cardiolipin synthase catalyzes the synthesis of cardiolipin by transferring a phosphatidyl group from a second CDP-diacylglycerol to PG. It requires a divalent metal cation cofactor. Newly synthesized cardiolipins undergo remodeling, a process carried out by the enzyme tafazzin. A mutated tafazzin gene disrupts this post-synthetic remodeling and causes Barth syndrome (BTHS), an X-linked human disease (PMID: 16973164). BTHS patients seem to lack acyl specificity and consequently, many potential cardiolipin species can exist (PMID: 16226238).

## Proteins
Phosphatidate cytidylyltransferase 2 (CDS2, O95674); Cardiolipin synthase (CRLS1, Q9UJA2); CDP-diacylglycerol--glycerol-3-phosphate 3-phosphatidyltransferase, mitochondrial (PGS1, Q32NB8); Glycerol-3-phosphate acyltransferase 1, mitochondrial (GPAM, Q9HCL2); Glycerol-3-phosphate dehydrogenase [NAD(+)], cytoplasmic (GPD1, P21695); Phosphatidylglycerophosphatase and protein-tyrosine phosphatase 1 (PTPMT1, Q8WUK0); 1-acyl-sn-glycerol-3-phosphate acyltransferase epsilon (AGPAT5, Q9NUQ2)

## Metabolites
Anteisopentadecanoyl-CoA; CDP-DG(18:2(9Z,11Z)/i-14:0); CDP-DG(i-14:0/a-15:0); CL(i-14:0/a-15:0/18:2(9Z,11Z)/i-14:0); Coenzyme A; Cytidine monophosphate; Cytidine triphosphate; Dihydroxyacetone phosphate; Glycerol 3-phosphate; Hydrogen Ion; Isotetradecanoyl-CoA; LPA(i-14:0/0:0); NAD; NADH; PA(i-14:0/a-15:0); PG(i-14:0/a-15:0); PGP(i-14:0/a-15:0); Phosphate; Pyrophosphate; Water

## Steps
1. NADH + Dihydroxyacetone phosphate + Hydrogen Ion => NAD + Glycerol 3-phosphate; catalyst: Glycerol-3-phosphate dehydrogenase [NAD(+)], cytoplasmic (GPD1)
2. Isotetradecanoyl-CoA + Glycerol 3-phosphate => Coenzyme A + LPA(i-14:0/0:0); catalyst: Glycerol-3-phosphate acyltransferase 1, mitochondrial (GPAM)
3. LPA(i-14:0/0:0) + Anteisopentadecanoyl-CoA => Coenzyme A + PA(i-14:0/a-15:0); catalyst: 1-acyl-sn-glycerol-3-phosphate acyltransferase epsilon (AGPAT5)
4. Cytidine triphosphate + PA(i-14:0/a-15:0) => CDP-DG(i-14:0/a-15:0) + Pyrophosphate; catalyst: Phosphatidate cytidylyltransferase 2 (CDS2); EC 2.7.7.41
5. CDP-DG(i-14:0/a-15:0) + Glycerol 3-phosphate => Cytidine monophosphate + PGP(i-14:0/a-15:0); catalyst: CDP-diacylglycerol--glycerol-3-phosphate 3-phosphatidyltransferase, mitochondrial (PGS1); EC 2.7.8.5
6. Water + PGP(i-14:0/a-15:0) => PG(i-14:0/a-15:0) + Phosphate; catalyst: Phosphatidylglycerophosphatase and protein-tyrosine phosphatase 1 (PTPMT1)
7. CDP-DG(18:2(9Z,11Z)/i-14:0) + PG(i-14:0/a-15:0) => Cytidine monophosphate + CL(i-14:0/a-15:0/18:2(9Z,11Z)/i-14:0); catalyst: Cardiolipin synthase (CRLS1)

## Linked pathways
Glycolysis via Dihydroxyacetone phosphate

## References
PMID 16678169, PMID 21173190, PMID 22409430, PMID 18238778, PMID 16460752, PMID 24549054, PMID 7772607, PMID 14702039, PMID 17974005